mycobactin biosynthesis in Brevundimonas naejangsanensis
Subsystem of Brevundimonas-naejangsanensis (paromita98/RECONSTRUCTION-OF-GENOME-SCALE-METABOLIC-MODEL), a genome-scale metabolic model of Brevundimonas naejangsanensis. It holds 5 reactions and 3 genes.

- Malonyl-CoA + ACP => CoA + Malonyl-acyl-carrierprotein- in the cytosol. Malonyl-CoA:[acyl-carrier-protein] S-malonyltransferase (EC 2.3.1.86), encoded by NZ_CP032707_1_187914_189416 or NZ_CP032707_1_2546047_2547633.
- ATP + ACP + Myristic acid => PPi + H+ + AMP + Myristoyl-ACP in the cytosol. myristate-[acyl-carrier-protein] ligase (EC 6.2.1.20), encoded by NZ_CP032707_1_2663557_2665026.
- ATP + ACP + ddca => PPi + H+ + AMP + Dodecanoyl-ACP in the cytosol. laurate-[acyl-carrier-protein] ligase (EC 6.2.1.20), encoded by NZ_CP032707_1_2663557_2665026.
- ATP + ACP + Decanoate => PPi + H+ + AMP + Decanoyl-ACP in the cytosol. acyl-[acyl-carrier-protein] synthetase  (n-C10:0) (EC 6.2.1.20), encoded by NZ_CP032707_1_2663557_2665026.
- ATP + ACP + octanoate => PPi + H+ + AMP + Octanoyl-ACP in the cytosol. acyl-[acyl-carrier-protein] synthetase  (n-C8:0) (EC 6.2.1.20), encoded by NZ_CP032707_1_2663557_2665026.

Genes: NZ_CP032707_1_187914_189416, NZ_CP032707_1_2546047_2547633, NZ_CP032707_1_2663557_2665026